Reactions with no subsystem in Shewanella baltica (part 3 of 3)
Subsystem of Shewanella_baltica_S30_bc25_testmultiplegenomes (TheMEMOLab/SalmonMicrobialGenomeAtlas_SMGA), a genome-scale metabolic model of Shewanella baltica. It holds 301 reactions and 247 genes.

- H2O + pgpi15 => H+ + Phosphate + pgi15 in the cytosol. isopentadecanoyl Phosphatidylglycerophosphate phosphohydrolase (EC 3.1.3.27), encoded by Shewanella_baltica_S30_bc25__testmultiplegenomes.RAST.CDS.1171 or Shewanella_baltica_S30_bc25__testmultiplegenomes.RAST.CDS.369.
- Glycerol 3-phosphate + cdpdaipdecg <=> CMP + pgpai15 in the cytosol. anteisopentadecanoyl CDPdiacylglycerol sn glycerol 3 phosphate 3 phosphatidyltransferase (EC 2.7.8.5), encoded by Shewanella_baltica_S30_bc25__testmultiplegenomes.RAST.CDS.1808.
- H2O + pgpai15 => H+ + Phosphate + pgai15 in the cytosol. anteisopentadecanoyl Phosphatidylglycerophosphate phosphohydrolase (EC 3.1.3.27), encoded by Shewanella_baltica_S30_bc25__testmultiplegenomes.RAST.CDS.1171 or Shewanella_baltica_S30_bc25__testmultiplegenomes.RAST.CDS.369.
- Glycerol 3-phosphate + cdpdihdecg <=> CMP + pgpi16 in the cytosol. isohexadecanoyl CDPdiacylglycerol sn glycerol 3 phosphate 3 phosphatidyltransferase (EC 2.7.8.5), encoded by Shewanella_baltica_S30_bc25__testmultiplegenomes.RAST.CDS.1808.
- H2O + pgpi16 => H+ + Phosphate + pgi16 in the cytosol. isohexadecanoyl Phosphatidylglycerophosphate phosphohydrolase (EC 3.1.3.27), encoded by Shewanella_baltica_S30_bc25__testmultiplegenomes.RAST.CDS.1171 or Shewanella_baltica_S30_bc25__testmultiplegenomes.RAST.CDS.369.
- L-Serine + CDP-1,2-didodecanoylglycerol => 2 H+ + CMP + Phosphatidylserine (didodecanoyl, n-C12:0) in the cytosol. Phosphatidylserine syntase n C12 0 (EC 2.7.8.8), encoded by Shewanella_baltica_S30_bc25__testmultiplegenomes.RAST.CDS.2303 or Shewanella_baltica_S30_bc25__testmultiplegenomes.RAST.CDS.3473.
- 2 H+ + Phosphatidylserine (didodecanoyl, n-C12:0) => CO2 + Phosphatidylethanolamine (didodecanoyl, n-C12:0) in the cytosol. Phosphatidylserine decarboxylase n C12 0 (EC 4.1.1.65), encoded by Shewanella_baltica_S30_bc25__testmultiplegenomes.RAST.CDS.579.
- L-Serine + CDP-1,2-ditetradecanoylglycerol => 2 H+ + CMP + Phosphatidylserine (ditetradecanoyl, n-C14:0) in the cytosol. Phosphatidylserine syntase n C14 0 (EC 2.7.8.8), encoded by Shewanella_baltica_S30_bc25__testmultiplegenomes.RAST.CDS.3473 or Shewanella_baltica_S30_bc25__testmultiplegenomes.RAST.CDS.2303.
- 2 H+ + Phosphatidylserine (ditetradecanoyl, n-C14:0) => CO2 + Phosphatidylethanolamine (ditetradecanoyl, n-C14:0) in the cytosol. Phosphatidylserine decarboxylase n C14 0 (EC 4.1.1.65), encoded by Shewanella_baltica_S30_bc25__testmultiplegenomes.RAST.CDS.579.
- L-Serine + CDP-1,2-ditetradec-7-enoylglycerol => 2 H+ + CMP + Phosphatidylserine (ditetradec-7-enoyl, n-C14:1) in the cytosol. Phosphatidylserine syntase n C14 1 (EC 2.7.8.8), encoded by Shewanella_baltica_S30_bc25__testmultiplegenomes.RAST.CDS.2303 or Shewanella_baltica_S30_bc25__testmultiplegenomes.RAST.CDS.3473.
- 2 H+ + Phosphatidylserine (ditetradec-7-enoyl, n-C14:1) => CO2 + Phosphatidylethanolamine (ditetradec-7-enoyl, n-C14:1) in the cytosol. Phosphatidylserine decarboxylase n C14 1 (EC 4.1.1.65), encoded by Shewanella_baltica_S30_bc25__testmultiplegenomes.RAST.CDS.579.
- L-Serine + CDP-1,2-dihexadecanoylglycerol => 2 H+ + CMP + Phosphatidylserine (dihexadecanoyl, n-C16:0) in the cytosol. Phosphatidylserine syntase n C16 0 (EC 2.7.8.8), encoded by Shewanella_baltica_S30_bc25__testmultiplegenomes.RAST.CDS.2303 or Shewanella_baltica_S30_bc25__testmultiplegenomes.RAST.CDS.3473.
- 2 H+ + Phosphatidylserine (dihexadecanoyl, n-C16:0) => CO2 + Phosphatidylethanolamine (dihexadecanoyl, n-C16:0) in the cytosol. Phosphatidylserine decarboxylase n C16 0 (EC 4.1.1.65), encoded by Shewanella_baltica_S30_bc25__testmultiplegenomes.RAST.CDS.579.
- L-Serine + CDP-1,2-dihexadec-9-enoylglycerol => 2 H+ + CMP + Phosphatidylserine (dihexadec-9-enoyl, n-C16:1) in the cytosol. Phosphatidylserine syntase n C16 1 (EC 2.7.8.8), encoded by Shewanella_baltica_S30_bc25__testmultiplegenomes.RAST.CDS.3473 or Shewanella_baltica_S30_bc25__testmultiplegenomes.RAST.CDS.2303.
- 2 H+ + Phosphatidylserine (dihexadec-9-enoyl, n-C16:1) => CO2 + Phosphatidylethanolamine (dihexadec-9enoyl, n-C16:1) in the cytosol. Phosphatidylserine decarboxylase n C16 1 (EC 4.1.1.65), encoded by Shewanella_baltica_S30_bc25__testmultiplegenomes.RAST.CDS.579.
- L-Serine + CDP-1,2-dioctadecanoylglycerol => 2 H+ + CMP + Phosphatidylserine (dioctadecanoyl, n-C18:0) in the cytosol. Phosphatidylserine syntase n C18 0 (EC 2.7.8.8), encoded by Shewanella_baltica_S30_bc25__testmultiplegenomes.RAST.CDS.3473 or Shewanella_baltica_S30_bc25__testmultiplegenomes.RAST.CDS.2303.
- 2 H+ + Phosphatidylserine (dioctadecanoyl, n-C18:0) => CO2 + Phosphatidylethanolamine (dioctadecanoyl, n-C18:0) in the cytosol. Phosphatidylserine decarboxylase n C18 0 (EC 4.1.1.65), encoded by Shewanella_baltica_S30_bc25__testmultiplegenomes.RAST.CDS.579.
- L-Serine + cdpdihpdecg => 2 H+ + CMP + psi17 in the cytosol. isoheptadecanoyl CDPdiacylglycerol serine O phosphatidyltransferase (EC 2.7.8.8), encoded by Shewanella_baltica_S30_bc25__testmultiplegenomes.RAST.CDS.3473 or Shewanella_baltica_S30_bc25__testmultiplegenomes.RAST.CDS.2303.
- 2 H+ + psi17 => CO2 + pei17 in the cytosol. isoheptadecanoyl phosphatidylserine decarboxylase (EC 4.1.1.65), encoded by Shewanella_baltica_S30_bc25__testmultiplegenomes.RAST.CDS.579.
- L-Serine + cdpdaihpdecg => 2 H+ + CMP + psai17 in the cytosol. anteisoheptadecanoyl CDPdiacylglycerol serine O phosphatidyltransferase (EC 2.7.8.8), encoded by Shewanella_baltica_S30_bc25__testmultiplegenomes.RAST.CDS.3473 or Shewanella_baltica_S30_bc25__testmultiplegenomes.RAST.CDS.2303.
- 2 H+ + psai17 => CO2 + peai17 in the cytosol. anteisoheptadecanoyl phosphatidylserine decarboxylase (EC 4.1.1.65), encoded by Shewanella_baltica_S30_bc25__testmultiplegenomes.RAST.CDS.579.
- L-Serine + cdpditdecg => 2 H+ + CMP + psi14 in the cytosol. isotetradecanoyl CDPdiacylglycerol serine O phosphatidyltransferase (EC 2.7.8.8), encoded by Shewanella_baltica_S30_bc25__testmultiplegenomes.RAST.CDS.3473 or Shewanella_baltica_S30_bc25__testmultiplegenomes.RAST.CDS.2303.
- 2 H+ + psi14 => CO2 + pei14 in the cytosol. isotetradecanoyl phosphatidylserine decarboxylase (EC 4.1.1.65), encoded by Shewanella_baltica_S30_bc25__testmultiplegenomes.RAST.CDS.579.
- L-Serine + cdpdipdecg => 2 H+ + CMP + psi15 in the cytosol. isopentadecanoyl CDPdiacylglycerol serine O phosphatidyltransferase (EC 2.7.8.8), encoded by Shewanella_baltica_S30_bc25__testmultiplegenomes.RAST.CDS.2303 or Shewanella_baltica_S30_bc25__testmultiplegenomes.RAST.CDS.3473.
- 2 H+ + psi15 => CO2 + pei15 in the cytosol. isopentadecanoyl phosphatidylserine decarboxylase (EC 4.1.1.65), encoded by Shewanella_baltica_S30_bc25__testmultiplegenomes.RAST.CDS.579.
- L-Serine + cdpdaipdecg => 2 H+ + CMP + psai15 in the cytosol. anteisopentadecanoyl CDPdiacylglycerol serine O phosphatidyltransferase (EC 2.7.8.8), encoded by Shewanella_baltica_S30_bc25__testmultiplegenomes.RAST.CDS.3473 or Shewanella_baltica_S30_bc25__testmultiplegenomes.RAST.CDS.2303.
- 2 H+ + psai15 => CO2 + peai15 in the cytosol. anteisopentadecanoyl phosphatidylserine decarboxylase (EC 4.1.1.65), encoded by Shewanella_baltica_S30_bc25__testmultiplegenomes.RAST.CDS.579.
- L-Serine + cdpdihdecg => 2 H+ + CMP + psi16 in the cytosol. isohexadecanoyl CDPdiacylglycerol serine O phosphatidyltransferase (EC 2.7.8.8), encoded by Shewanella_baltica_S30_bc25__testmultiplegenomes.RAST.CDS.3473 or Shewanella_baltica_S30_bc25__testmultiplegenomes.RAST.CDS.2303.
- 2 H+ + psi16 => CO2 + pei16 in the cytosol. isohexadecanoyl phosphatidylserine decarboxylase (EC 4.1.1.65), encoded by Shewanella_baltica_S30_bc25__testmultiplegenomes.RAST.CDS.579.
- CTP + 1,2-ditetradecanoyl-sn-glycerol 3-phosphate => H+ + Diphosphate + CDP-1,2-ditetradecanoylglycerol in the cytosol. CDP diacylglycerol synthetase n C14 0 (EC 2.7.7.41), encoded by Shewanella_baltica_S30_bc25__testmultiplegenomes.RAST.CDS.3067.
- H2O + Tetradecanoyl-CoA (n-C14:0CoA) => H+ + CoA + Tetradecanoate (n-C14:0) in the cytosol. myristoyl CoA hydrolase (EC 3.1.2.2), encoded by Shewanella_baltica_S30_bc25__testmultiplegenomes.RAST.CDS.1531.
- ATP [cytosol] + H2O [cytosol] + 2 Citrate [extracellular space] + Iron (Fe3+) [extracellular space] => H+ [cytosol] + ADP [cytosol] + Phosphate [cytosol] + Iron (Fe3+) [cytosol] + 2 Citrate [cytosol]. iron III dicitrate transport via ABC system, encoded by Shewanella_baltica_S30_bc25__testmultiplegenomes.RAST.CDS.3594.
- H2O + NAD+ + Glyoxylate <=> 2 H+ + NADH + Oxalate in the cytosol. aldehyde dehydrogenase glyoxylate NAD, encoded by Shewanella_baltica_S30_bc25__testmultiplegenomes.RAST.CDS.3556 or Shewanella_baltica_S30_bc25__testmultiplegenomes.RAST.CDS.4345.
- H2O + NAD+ + Aminoacetaldehyde => 2 H+ + NADH + Glycine in the cytosol. aldehyde dehydrogenase aminoacetaldehyde NAD, encoded by Shewanella_baltica_S30_bc25__testmultiplegenomes.RAST.CDS.4345 or Shewanella_baltica_S30_bc25__testmultiplegenomes.RAST.CDS.3556.
- 2 H+ + 2 Reduced ferredoxin <=> Hydrogen + 2 Oxidized ferredoxin in the cytosol. hydrogen ferredoxin oxidoreductase (EC 1.12.7.2, 1.12.99.-), encoded by Shewanella_baltica_S30_bc25__testmultiplegenomes.RAST.CDS.3458 or Shewanella_baltica_S30_bc25__testmultiplegenomes.RAST.CDS.360 or Shewanella_baltica_S30_bc25__testmultiplegenomes.RAST.CDS.1014 or Shewanella_baltica_S30_bc25__testmultiplegenomes.RAST.CDS.1013.
- H+ + NADP+ + Reduced ferredoxin => NADPH + Oxidized ferredoxin in the cytosol. Ferredoxin NADP plus oxidoreductase (EC 1.18.1.2), encoded by Shewanella_baltica_S30_bc25__testmultiplegenomes.RAST.CDS.667.
- NADP+ + prodthl <=> H+ + NADPH + prodslfd in the cytosol. protein dithiol NADP plus oxidoreductase (EC 1.8.1.8), encoded by Shewanella_baltica_S30_bc25__testmultiplegenomes.RAST.CDS.3976.
- (R)-3-hydroxy-cis-dodec-5-enoyl-[acyl-carrier protein] <=> H2O + Trans-3-cis-5-dodecenoyl-[acyl-carrier protein] in the cytosol. 3 hydroxyacyl acyl carrier protein dehydratase n C12 1 (EC 4.2.1.61), encoded by Shewanella_baltica_S30_bc25__testmultiplegenomes.RAST.CDS.1802 or Shewanella_baltica_S30_bc25__testmultiplegenomes.RAST.CDS.3061.
- (R)-3-hydroxy-cis-myristol-7-eoyl-[acyl-carrier protein] <=> H2O + Trans-3-cis-7-myristoleoyl-[acyl-carrier protein] in the cytosol. 3 hydroxyacyl acyl carrier protein dehydratase n C14 1 (EC 4.2.1.61), encoded by Shewanella_baltica_S30_bc25__testmultiplegenomes.RAST.CDS.3061 or Shewanella_baltica_S30_bc25__testmultiplegenomes.RAST.CDS.1802.
- (R)-3-hydroxy-cis-palm-9-eoyl-[acyl-carrier protein] <=> H2O + Trans-3-cis-9-palmitoleoyl-[acyl-carrier protein] in the cytosol. 3 hydroxyacyl acyl carrier protein dehydratase n C16 1 (EC 4.2.1.61), encoded by Shewanella_baltica_S30_bc25__testmultiplegenomes.RAST.CDS.1802.
- (R)-3-hydroxy-cis-vacc-11-enoyl-[acyl-carrier protein] <=> H2O + Trans-3-cis-11-vacceoyl-[acyl-carrier protein] in the cytosol. 3 hydroxyacyl acyl carrier protein dehydratase n C18 1 (EC 4.2.1.61), encoded by Shewanella_baltica_S30_bc25__testmultiplegenomes.RAST.CDS.1802.
- (3R)-3-Hydroxyacyl-[acyl-carrier protein] <=> H2O + But-2-enoyl-[acyl-carrier protein] in the cytosol. 3 hydroxyacyl acyl carrier protein dehydratase n C4 0 (EC 4.2.1.58), encoded by Shewanella_baltica_S30_bc25__testmultiplegenomes.RAST.CDS.1802.
- H2O + N-Acetyl-D-glucosamine(anhydrous)N-Acetylmuramyl-tripeptide <=> L-alanine-D-glutamate-meso-2,6-diaminoheptanedioate + N-Acetyl-D-glucosamine(anhydrous)N-Acetylmuramic acid in the cytosol. N Acetyl D glucosamineanhydrousN Acetylmuramyl tripeptide amidase periplasm, encoded by Shewanella_baltica_S30_bc25__testmultiplegenomes.RAST.CDS.427 or Shewanella_baltica_S30_bc25__testmultiplegenomes.RAST.CDS.585.
- H2O + 1,6-anhydrous-N-Acetylmuramyl-tripeptide <=> L-alanine-D-glutamate-meso-2,6-diaminoheptanedioate + 1,6-anhydrous-N-Acetylmuramate in the cytosol. anhydrous N Acetylmuramyl tripeptide amidase, encoded by Shewanella_baltica_S30_bc25__testmultiplegenomes.RAST.CDS.427 or Shewanella_baltica_S30_bc25__testmultiplegenomes.RAST.CDS.585.
- H2O + 1,6-anhydrous-N-Acetylmuramyl-tetrapeptide <=> 1,6-anhydrous-N-Acetylmuramate + L-alanine-D-glutamate-meso-2,6-diaminoheptanedioate-D-alanine in the cytosol. anhydrous N Acetylmuramyl tetrapeptide amidase, encoded by Shewanella_baltica_S30_bc25__testmultiplegenomes.RAST.CDS.427 or Shewanella_baltica_S30_bc25__testmultiplegenomes.RAST.CDS.585.
- ATP + UDP-N-acetylmuramate + L-alanine-D-glutamate-meso-2,6-diaminoheptanedioate-D-alanine => H+ + ADP + Phosphate + UDP-N-acetylmuramoyl-L-alanyl-D-gamma-glutamyl-meso-2,6-diaminopimelate-D-alanine in the cytosol. UDP N acetylmuramate L alanyl gamma D glutamyl meso diaminopimelate D alanine ligase, encoded by Shewanella_baltica_S30_bc25__testmultiplegenomes.RAST.CDS.796.
- ATP + H2O + 1,6-anhydrous-N-Acetylmuramate => ADP + N-acetylmuramate 6-phosphate in the cytosol. 1 6 anhydrous N Acetylmuramate kinase, encoded by Shewanella_baltica_S30_bc25__testmultiplegenomes.RAST.CDS.3338.
- H2O + NAD+ + 5-amino-1-(5-phospho-D-ribosyl)imidazole <=> 4 H+ + NADH + 2 Formate + 4-Amino-2-methyl-5-phosphomethylpyrimidine in the cytosol. 4 amino 2 methyl 5 phosphomethylpyrimidine synthetase, encoded by Shewanella_baltica_S30_bc25__testmultiplegenomes.RAST.CDS.2361.
- H2O + P1,P5-Bis(5'-adenosyl) pentaphosphate <=> ATP + ADP in the cytosol. P1 P5 bis5 adenosylpentaphosphate nucleotidohydrolase ATP forming (EC 3.6.1.61), encoded by Shewanella_baltica_S30_bc25__testmultiplegenomes.RAST.CDS.3519.
- ATP + 1,2-Diacyl-sn-glycerol (didodecanoyl, n-C12:0) => ADP + 1,2-didodecanoyl-sn-glycerol 3-phosphate in the cytosol. diacylglycerol kinase n C12 0 (EC 2.7.1.107), encoded by Shewanella_baltica_S30_bc25__testmultiplegenomes.RAST.CDS.2641.
- CTP + 1,2-didodecanoyl-sn-glycerol 3-phosphate => H+ + Diphosphate + CDP-1,2-didodecanoylglycerol in the cytosol. CDP diacylglycerol synthetase n C12 0 (EC 2.7.7.41), encoded by Shewanella_baltica_S30_bc25__testmultiplegenomes.RAST.CDS.3067.
- ATP + 1,2-Diacyl-sn-glycerol (ditetradecanoyl, n-C14:0) => ADP + 1,2-ditetradecanoyl-sn-glycerol 3-phosphate in the cytosol. diacylglycerol kinase n C14 0 (EC 2.7.1.107), encoded by Shewanella_baltica_S30_bc25__testmultiplegenomes.RAST.CDS.2641.
- ATP + 1,2-Diacyl-sn-glycerol (ditetradec-7-enoyl, n-C14:1) => ADP + 1,2-ditetradec-7-enoyl-sn-glycerol 3-phosphate in the cytosol. diacylglycerol kinase n C14 1 (EC 2.7.1.107), encoded by Shewanella_baltica_S30_bc25__testmultiplegenomes.RAST.CDS.2641.
- CTP + 1,2-ditetradec-7-enoyl-sn-glycerol 3-phosphate => H+ + Diphosphate + CDP-1,2-ditetradec-7-enoylglycerol in the cytosol. CDP diacylglycerol synthetase n C14 1 (EC 2.7.7.41), encoded by Shewanella_baltica_S30_bc25__testmultiplegenomes.RAST.CDS.3067.
- ATP + 1,2-Diacyl-sn-glycerol (dihexadecanoyl, n-C16:0) => ADP + 1,2-dihexadecanoyl-sn-glycerol 3-phosphate in the cytosol. diacylglycerol kinase n C16 0 (EC 2.7.1.107), encoded by Shewanella_baltica_S30_bc25__testmultiplegenomes.RAST.CDS.2641.
- CTP + 1,2-dihexadecanoyl-sn-glycerol 3-phosphate => H+ + Diphosphate + CDP-1,2-dihexadecanoylglycerol in the cytosol. CDP diacylglycerol synthetase n C16 0 (EC 2.7.7.41), encoded by Shewanella_baltica_S30_bc25__testmultiplegenomes.RAST.CDS.3067.
- ATP + 1,2-Diacyl-sn-glycerol (dihexadec-9-enoyl, n-C16:1) => ADP + 1,2-dihexadec-9-enoyl-sn-glycerol 3-phosphate in the cytosol. diacylglycerol kinase n C16 1 (EC 2.7.1.107), encoded by Shewanella_baltica_S30_bc25__testmultiplegenomes.RAST.CDS.2641.
- CTP + 1,2-dihexadec-9-enoyl-sn-glycerol 3-phosphate => H+ + Diphosphate + CDP-1,2-dihexadec-9-enoylglycerol in the cytosol. CDP diacylglycerol synthetase n C16 1 (EC 2.7.7.41), encoded by Shewanella_baltica_S30_bc25__testmultiplegenomes.RAST.CDS.3067.
- ATP + 1,2-Diacyl-sn-glycerol (dioctadecanoyl, n-C18:0) => ADP + 1,2-dioctadecanoyl-sn-glycerol 3-phosphate in the cytosol. diacylglycerol kinase n C18 0 (EC 2.7.1.107), encoded by Shewanella_baltica_S30_bc25__testmultiplegenomes.RAST.CDS.2641.
- CTP + 1,2-dioctadecanoyl-sn-glycerol 3-phosphate => H+ + Diphosphate + CDP-1,2-dioctadecanoylglycerol in the cytosol. CDP diacylglycerol synthetase n C18 0 (EC 2.7.7.41), encoded by Shewanella_baltica_S30_bc25__testmultiplegenomes.RAST.CDS.3067.
- H2O + Tetradecenoyl-CoA;(2E)-Tetradecenoyl-CoA => 2 H+ + CoA + Tetradecenoate (n-C14:1) in the cytosol. fatty acid CoA thioesterase tetradecenoate, encoded by Shewanella_baltica_S30_bc25__testmultiplegenomes.RAST.CDS.1531.
- Enterochelin + Iron (Fe3+) => Fe-enterobactin in the extracellular space. enterobactin FeIII binding spontaneous, encoded by unknown gene.
- H2O + gppppg <=> 2 GDP in the cytosol. Gp4G hydrolase, encoded by Shewanella_baltica_S30_bc25__testmultiplegenomes.RAST.CDS.3519.
- H2O + 2-tetradec-7-enoyl-sn-glycerol 3-phosphate => 2 H+ + Glycerol 3-phosphate + Tetradecenoate (n-C14:1) in the cytosol. Lysophospholipase L2 2 acylglycerophosphotidate n C14 1 (EC 3.1.1.5), encoded by Shewanella_baltica_S30_bc25__testmultiplegenomes.RAST.CDS.991 or Shewanella_baltica_S30_bc25__testmultiplegenomes.RAST.CDS.4612.
- H2O + 2-Acyl-sn-glycero-3-phosphoethanolamine (n-C14:1) => H+ + Sn-Glycero-3-phosphoethanolamine + Tetradecenoate (n-C14:1) in the cytosol. Lysophospholipase L2 2 acylglycerophosphoethanolamine n C14 1 (EC 3.1.1.5), encoded by Shewanella_baltica_S30_bc25__testmultiplegenomes.RAST.CDS.991 or Shewanella_baltica_S30_bc25__testmultiplegenomes.RAST.CDS.4612.
- H2O + 2-Acyl-sn-glycero-3-phosphoglycerol (n-C14:1) => H+ + Tetradecenoate (n-C14:1) + Glycerophosphoglycerol in the cytosol. Lysophospholipase L2 2 acylglycerophosphoglycerol n C14 1 (EC 3.1.1.5), encoded by Shewanella_baltica_S30_bc25__testmultiplegenomes.RAST.CDS.991 or Shewanella_baltica_S30_bc25__testmultiplegenomes.RAST.CDS.4612.
- H2O + Two disacharide linked murein units, pentapeptide crosslinked tetrapeptide (A2pm->D-ala) (middle of chain) <=> D-Alanine + Two disacharide linked murein units, tetrapeptide corsslinked tetrapeptide (A2pm->D-ala) (middle of chain) in the cytosol. murein D D carboxypeptidase murein5px4p periplasm (EC 3.4.16.4), encoded by Shewanella_baltica_S30_bc25__testmultiplegenomes.RAST.CDS.2306 or Shewanella_baltica_S30_bc25__testmultiplegenomes.RAST.CDS.1050.
- H2O + Two linked disacharide pentapeptide and tetrapeptide murein units (uncrosslinked, middle of chain) <=> D-Alanine + Two linked disacharide tetrapeptide murein units (uncrosslinked, middle of chain) in the cytosol. murein D D carboxypeptidase murein5p4p periplasm (EC 3.4.16.4), encoded by Shewanella_baltica_S30_bc25__testmultiplegenomes.RAST.CDS.1050 or Shewanella_baltica_S30_bc25__testmultiplegenomes.RAST.CDS.2306.
- H2O + Three disacharide linked murein units (tetrapeptide crosslinked tetrapeptide (A2pm->D-ala) & tetrapeptide corsslinked tetrapeptide (A2pm->D-ala)) (middle of chain) <=> Three disacharide linked murein units (tetrapeptide crosslinked tetrapeptide (A2pm->D-ala), one uncrosslinked tetrapaptide) (middle of chain) in the cytosol. murein D D endopeptidase murein4px4px4p periplasm, encoded by Shewanella_baltica_S30_bc25__testmultiplegenomes.RAST.CDS.2306 or Shewanella_baltica_S30_bc25__testmultiplegenomes.RAST.CDS.1050.
- H2O + XTP => H+ + Phosphate + XDP in the cytosol. RXN0 5074c (EC 3.6.1.-, 3.6.1.15), encoded by Shewanella_baltica_S30_bc25__testmultiplegenomes.RAST.CDS.838.
- H2O + DTTP => 2 H+ + Diphosphate + DTMP in the cytosol. RXN0 5107c (EC 3.6.1.-), encoded by Shewanella_baltica_S30_bc25__testmultiplegenomes.RAST.CDS.1186.
- ATP + Phosphate <=> ADP + Diphosphate in the cytosol. polyphosphate kinase (EC 2.7.4.1), encoded by Shewanella_baltica_S30_bc25__testmultiplegenomes.RAST.CDS.2667.
- ATP + H2O + GTP + Sulfate => H+ + Phosphate + Diphosphate + GDP + Adenosine 5'-phosphosulfate in the cytosol. Sulfate adenyltransferase, encoded by Shewanella_baltica_S30_bc25__testmultiplegenomes.RAST.CDS.3654 and Shewanella_baltica_S30_bc25__testmultiplegenomes.RAST.CDS.3653.
- NAD+ + DTTP => H+ + NADP+ + DTDP in the cytosol. NAD kinase dTTP (EC 2.7.1.23), encoded by Shewanella_baltica_S30_bc25__testmultiplegenomes.RAST.CDS.1317.
- FADH2 + Ubiquinone-8 => H+ + FAD + Ubiquinol-8 in the cytosol. succinate dehyrdogenase, encoded by Shewanella_baltica_S30_bc25__testmultiplegenomes.RAST.CDS.1916 or Shewanella_baltica_S30_bc25__testmultiplegenomes.RAST.CDS.1917.
- ATP + 12dihdglyc <=> ADP + pai17 in the cytosol. isoheptadecanoyl Diacylglycerol kinase (EC 2.7.1.107), encoded by Shewanella_baltica_S30_bc25__testmultiplegenomes.RAST.CDS.2641.
- CTP + pai17 => H+ + Diphosphate + cdpdihpdecg in the cytosol. isoheptadecanoyl phosphatidate cytidylyltransferase (EC 2.7.7.41), encoded by Shewanella_baltica_S30_bc25__testmultiplegenomes.RAST.CDS.3067.
- ATP + 12daihdglyc <=> ADP + paai17 in the cytosol. anteisoheptadecanoyl Diacylglycerol kinase (EC 2.7.1.107), encoded by Shewanella_baltica_S30_bc25__testmultiplegenomes.RAST.CDS.2641.
- CTP + paai17 => H+ + Diphosphate + cdpdaihpdecg in the cytosol. anteisoheptadecanoyl phosphatidate cytidylyltransferase (EC 2.7.7.41), encoded by Shewanella_baltica_S30_bc25__testmultiplegenomes.RAST.CDS.3067.
- ATP + 12ditdglyc <=> ADP + pai14 in the cytosol. isotetradecanoyl Diacylglycerol kinase (EC 2.7.1.107), encoded by Shewanella_baltica_S30_bc25__testmultiplegenomes.RAST.CDS.2641.
- CTP + pai14 => H+ + Diphosphate + cdpditdecg in the cytosol. isotetradecanoyl phosphatidate cytidylyltransferase (EC 2.7.7.41), encoded by Shewanella_baltica_S30_bc25__testmultiplegenomes.RAST.CDS.3067.
- ATP + 12dipdglyc <=> ADP + pai15 in the cytosol. isopentadecanoyl Diacylglycerol kinase (EC 2.7.1.107), encoded by Shewanella_baltica_S30_bc25__testmultiplegenomes.RAST.CDS.2641.
- CTP + pai15 => H+ + Diphosphate + cdpdipdecg in the cytosol. isopentadecanoyl phosphatidate cytidylyltransferase (EC 2.7.7.41), encoded by Shewanella_baltica_S30_bc25__testmultiplegenomes.RAST.CDS.3067.
- ATP + 12daipdglyc <=> ADP + paai15 in the cytosol. anteisopentadecanoyl Diacylglycerol kinase (EC 2.7.1.107), encoded by Shewanella_baltica_S30_bc25__testmultiplegenomes.RAST.CDS.2641.
- CTP + paai15 => H+ + Diphosphate + cdpdaipdecg in the cytosol. anteisopentadecanoyl phosphatidate cytidylyltransferase (EC 2.7.7.41), encoded by Shewanella_baltica_S30_bc25__testmultiplegenomes.RAST.CDS.3067.
- ATP + 12dixdglyc => ADP + pai16 in the cytosol. isohexadecanoyl Diacylglycerol kinase (EC 2.7.1.107), encoded by Shewanella_baltica_S30_bc25__testmultiplegenomes.RAST.CDS.2641.
- CTP + pai16 => H+ + Diphosphate + cdpdihdecg in the cytosol. isohexadecanoyl phosphatidate cytidylyltransferase (EC 2.7.7.41), encoded by Shewanella_baltica_S30_bc25__testmultiplegenomes.RAST.CDS.3067.
- NAD+ + O-Phospho-4-hydroxy-L-threonine => CO2 + NADH + 3a2opp in the cytosol. 4 phosphonooxythreonine NAD oxidoreductase (EC 1.1.1.262), encoded by Shewanella_baltica_S30_bc25__testmultiplegenomes.RAST.CDS.3516.
- S-Adenosyl-L-methionine + thglu => H+ + S-Adenosyl-L-homocysteine + 5mthglu in the cytosol. Methyltransferase (EC 2.1.1.-), encoded by Shewanella_baltica_S30_bc25__testmultiplegenomes.RAST.CDS.745 or Shewanella_baltica_S30_bc25__testmultiplegenomes.RAST.CDS.1183.
- H2O + Glycylproline => Glycine + L-Proline in the cytosol. methionyl aminopeptidase, encoded by Shewanella_baltica_S30_bc25__testmultiplegenomes.RAST.CDS.3073 or (Shewanella_baltica_S30_bc25__testmultiplegenomes.RAST.CDS.2039 or Shewanella_baltica_S30_bc25__testmultiplegenomes.RAST.CDS.2535) or (Shewanella_baltica_S30_bc25__testmultiplegenomes.RAST.CDS.2493 or Shewanella_baltica_S30_bc25__testmultiplegenomes.RAST.CDS.923) or (Shewanella_baltica_S30_bc25__testmultiplegenomes.RAST.CDS.887 or Shewanella_baltica_S30_bc25__testmultiplegenomes.RAST.CDS.3278) or (Shewanella_baltica_S30_bc25__testmultiplegenomes.RAST.CDS.2535 or Shewanella_baltica_S30_bc25__testmultiplegenomes.RAST.CDS.2039) or Shewanella_baltica_S30_bc25__testmultiplegenomes.RAST.CDS.3741.
- L-Proline + Ubiquinone-8 => H+ + 1-Pyrroline-5-carboxylate + Ubiquinol-8 in the cytosol. proline oxidase (EC 1.5.1.2), encoded by Shewanella_baltica_S30_bc25__testmultiplegenomes.RAST.CDS.3706.
- H2O + L alaninylleucine => L-Alanine + L-Leucine in the cytosol. RXN0 6979c (EC 3.4.13.18), encoded by Shewanella_baltica_S30_bc25__testmultiplegenomes.RAST.CDS.3073 or (Shewanella_baltica_S30_bc25__testmultiplegenomes.RAST.CDS.2039 or Shewanella_baltica_S30_bc25__testmultiplegenomes.RAST.CDS.2535) or (Shewanella_baltica_S30_bc25__testmultiplegenomes.RAST.CDS.2493 or Shewanella_baltica_S30_bc25__testmultiplegenomes.RAST.CDS.923) or (Shewanella_baltica_S30_bc25__testmultiplegenomes.RAST.CDS.887 or Shewanella_baltica_S30_bc25__testmultiplegenomes.RAST.CDS.3278) or (Shewanella_baltica_S30_bc25__testmultiplegenomes.RAST.CDS.2039 or Shewanella_baltica_S30_bc25__testmultiplegenomes.RAST.CDS.2535) or Shewanella_baltica_S30_bc25__testmultiplegenomes.RAST.CDS.3741.
- => proteinsynth in the cytosol. Protein biosynthesis, encoded by (Shewanella_baltica_S30_bc25__testmultiplegenomes.RAST.CDS.3890 and Shewanella_baltica_S30_bc25__testmultiplegenomes.RAST.CDS.220 and Shewanella_baltica_S30_bc25__testmultiplegenomes.RAST.CDS.233 and Shewanella_baltica_S30_bc25__testmultiplegenomes.RAST.CDS.219 and Shewanella_baltica_S30_bc25__testmultiplegenomes.RAST.CDS.2514 and Shewanella_baltica_S30_bc25__testmultiplegenomes.RAST.CDS.2785 and Shewanella_baltica_S30_bc25__testmultiplegenomes.RAST.CDS.2236 and Shewanella_baltica_S30_bc25__testmultiplegenomes.RAST.CDS.225 and Shewanella_baltica_S30_bc25__testmultiplegenomes.RAST.CDS.3437 and Shewanella_baltica_S30_bc25__testmultiplegenomes.RAST.CDS.2344 and Shewanella_baltica_S30_bc25__testmultiplegenomes.RAST.CDS.1547 and Shewanella_baltica_S30_bc25__testmultiplegenomes.RAST.CDS.3296 and Shewanella_baltica_S30_bc25__testmultiplegenomes.RAST.CDS.4094 and Shewanella_baltica_S30_bc25__testmultiplegenomes.RAST.CDS.206 and Shewanella_baltica_S30_bc25__testmultiplegenomes.RAST.CDS.4195 and Shewanella_baltica_S30_bc25__testmultiplegenomes.RAST.CDS.29 and Shewanella_baltica_S30_bc25__testmultiplegenomes.RAST.CDS.210 and Shewanella_baltica_S30_bc25__testmultiplegenomes.RAST.CDS.4196 and Shewanella_baltica_S30_bc25__testmultiplegenomes.RAST.CDS.2245 and Shewanella_baltica_S30_bc25__testmultiplegenomes.RAST.CDS.2564 and Shewanella_baltica_S30_bc25__testmultiplegenomes.RAST.CDS.4657 and Shewanella_baltica_S30_bc25__testmultiplegenomes.RAST.CDS.2244 and Shewanella_baltica_S30_bc25__testmultiplegenomes.RAST.CDS.217 and Shewanella_baltica_S30_bc25__testmultiplegenomes.RAST.CDS.3440 and Shewanella_baltica_S30_bc25__testmultiplegenomes.RAST.CDS.1094 and Shewanella_baltica_S30_bc25__testmultiplegenomes.RAST.CDS.223 and Shewanella_baltica_S30_bc25__testmultiplegenomes.RAST.CDS.222 and Shewanella_baltica_S30_bc25__testmultiplegenomes.RAST.CDS.209 and Shewanella_baltica_S30_bc25__testmultiplegenomes.RAST.CDS.214 and Shewanella_baltica_S30_bc25__testmultiplegenomes.RAST.CDS.3892 and Shewanella_baltica_S30_bc25__testmultiplegenomes.RAST.CDS.216 and Shewanella_baltica_S30_bc25__testmultiplegenomes.RAST.CDS.235 and Shewanella_baltica_S30_bc25__testmultiplegenomes.RAST.CDS.3901 and Shewanella_baltica_S30_bc25__testmultiplegenomes.RAST.CDS.231 and Shewanella_baltica_S30_bc25__testmultiplegenomes.RAST.CDS.9 and Shewanella_baltica_S30_bc25__testmultiplegenomes.RAST.CDS.10 and Shewanella_baltica_S30_bc25__testmultiplegenomes.RAST.CDS.218 and Shewanella_baltica_S30_bc25__testmultiplegenomes.RAST.CDS.232 and Shewanella_baltica_S30_bc25__testmultiplegenomes.RAST.CDS.3281 and Shewanella_baltica_S30_bc25__testmultiplegenomes.RAST.CDS.205 and Shewanella_baltica_S30_bc25__testmultiplegenomes.RAST.CDS.911 and Shewanella_baltica_S30_bc25__testmultiplegenomes.RAST.CDS.215 and Shewanella_baltica_S30_bc25__testmultiplegenomes.RAST.CDS.3072 and Shewanella_baltica_S30_bc25__testmultiplegenomes.RAST.CDS.2247 and Shewanella_baltica_S30_bc25__testmultiplegenomes.RAST.CDS.228 and Shewanella_baltica_S30_bc25__testmultiplegenomes.RAST.CDS.3155 and Shewanella_baltica_S30_bc25__testmultiplegenomes.RAST.CDS.3293 and Shewanella_baltica_S30_bc25__testmultiplegenomes.RAST.CDS.221 and Shewanella_baltica_S30_bc25__testmultiplegenomes.RAST.CDS.1200 and Shewanella_baltica_S30_bc25__testmultiplegenomes.RAST.CDS.4097 and Shewanella_baltica_S30_bc25__testmultiplegenomes.RAST.CDS.201 and Shewanella_baltica_S30_bc25__testmultiplegenomes.RAST.CDS.212 and Shewanella_baltica_S30_bc25__testmultiplegenomes.RAST.CDS.226 and Shewanella_baltica_S30_bc25__testmultiplegenomes.RAST.CDS.2524 and Shewanella_baltica_S30_bc25__testmultiplegenomes.RAST.CDS.270 and Shewanella_baltica_S30_bc25__testmultiplegenomes.RAST.CDS.2565 and Shewanella_baltica_S30_bc25__testmultiplegenomes.RAST.CDS.3336 and Shewanella_baltica_S30_bc25__testmultiplegenomes.RAST.CDS.211 and Shewanella_baltica_S30_bc25__testmultiplegenomes.RAST.CDS.3889 and Shewanella_baltica_S30_bc25__testmultiplegenomes.RAST.CDS.3526 and Shewanella_baltica_S30_bc25__testmultiplegenomes.RAST.CDS.213 and Shewanella_baltica_S30_bc25__testmultiplegenomes.RAST.CDS.3359 and Shewanella_baltica_S30_bc25__testmultiplegenomes.RAST.CDS.227 and Shewanella_baltica_S30_bc25__testmultiplegenomes.RAST.CDS.3527 and Shewanella_baltica_S30_bc25__testmultiplegenomes.RAST.CDS.224 and Shewanella_baltica_S30_bc25__testmultiplegenomes.RAST.CDS.2914 and Shewanella_baltica_S30_bc25__testmultiplegenomes.RAST.CDS.3900 and Shewanella_baltica_S30_bc25__testmultiplegenomes.RAST.CDS.1060 and Shewanella_baltica_S30_bc25__testmultiplegenomes.RAST.CDS.200 and Shewanella_baltica_S30_bc25__testmultiplegenomes.RAST.CDS.229) or Shewanella_baltica_S30_bc25__testmultiplegenomes.RAST.CDS.3056 or Shewanella_baltica_S30_bc25__testmultiplegenomes.RAST.CDS.2538 or Shewanella_baltica_S30_bc25__testmultiplegenomes.RAST.CDS.199 or Shewanella_baltica_S30_bc25__testmultiplegenomes.RAST.CDS.202.
- => dnarep in the cytosol. DNA replication, encoded by Shewanella_baltica_S30_bc25__testmultiplegenomes.RAST.CDS.2058 or (Shewanella_baltica_S30_bc25__testmultiplegenomes.RAST.CDS.2 and Shewanella_baltica_S30_bc25__testmultiplegenomes.RAST.CDS.5 and Shewanella_baltica_S30_bc25__testmultiplegenomes.RAST.CDS.4002 and (Shewanella_baltica_S30_bc25__testmultiplegenomes.RAST.CDS.1790 or Shewanella_baltica_S30_bc25__testmultiplegenomes.RAST.CDS.1789) and Shewanella_baltica_S30_bc25__testmultiplegenomes.RAST.CDS.1942 and Shewanella_baltica_S30_bc25__testmultiplegenomes.RAST.CDS.2507 and Shewanella_baltica_S30_bc25__testmultiplegenomes.RAST.CDS.4096 and Shewanella_baltica_S30_bc25__testmultiplegenomes.RAST.CDS.1058 and Shewanella_baltica_S30_bc25__testmultiplegenomes.RAST.CDS.1658 and Shewanella_baltica_S30_bc25__testmultiplegenomes.RAST.CDS.1659 and Shewanella_baltica_S30_bc25__testmultiplegenomes.RAST.CDS.3057 and Shewanella_baltica_S30_bc25__testmultiplegenomes.RAST.CDS.2323 and Shewanella_baltica_S30_bc25__testmultiplegenomes.RAST.CDS.1 and Shewanella_baltica_S30_bc25__testmultiplegenomes.RAST.CDS.1700) or Shewanella_baltica_S30_bc25__testmultiplegenomes.RAST.CDS.2883 or Shewanella_baltica_S30_bc25__testmultiplegenomes.RAST.CDS.3280 or Shewanella_baltica_S30_bc25__testmultiplegenomes.RAST.CDS.3361.
- => rnatrans in the cytosol. RNA transcription, encoded by (Shewanella_baltica_S30_bc25__testmultiplegenomes.RAST.CDS.203 or Shewanella_baltica_S30_bc25__testmultiplegenomes.RAST.CDS.204) and Shewanella_baltica_S30_bc25__testmultiplegenomes.RAST.CDS.234 and Shewanella_baltica_S30_bc25__testmultiplegenomes.RAST.CDS.3305 and Shewanella_baltica_S30_bc25__testmultiplegenomes.RAST.CDS.1606 and Shewanella_baltica_S30_bc25__testmultiplegenomes.RAST.CDS.3362 and Shewanella_baltica_S30_bc25__testmultiplegenomes.RAST.CDS.4656 and Shewanella_baltica_S30_bc25__testmultiplegenomes.RAST.CDS.1090 and (Shewanella_baltica_S30_bc25__testmultiplegenomes.RAST.CDS.203 or Shewanella_baltica_S30_bc25__testmultiplegenomes.RAST.CDS.204).
- 2 NADP+ + M01341 + p-Amino-N,N-dimethylaniline <=> 2 H+ + 2 NADPH + Methyl yellow in the cytosol. N N dimethyl 1 4 phenylenediamine aniline NADP plus oxidoreductase (EC 1.7.1.6), encoded by Shewanella_baltica_S30_bc25__testmultiplegenomes.RAST.CDS.3484.
- Ammonium + Glyoxylate => H2O + imogly in the cytosol. RXN 13329c, encoded by unknown gene.
- NADP+ + Reduced riboflavin <=> 2 H+ + Riboflavin + NADPH in the cytosol. reduced riboflavin NADP plus oxidoreductase (EC 1.5.1.30, 1.5.1.41), encoded by Shewanella_baltica_S30_bc25__testmultiplegenomes.RAST.CDS.493.
- 2 H+ + Riboflavin + NADH <=> NAD+ + Reduced riboflavin in the cytosol. reduced riboflavin NAD plus oxidoreductase (EC 1.5.1.30, 1.5.1.41), encoded by Shewanella_baltica_S30_bc25__testmultiplegenomes.RAST.CDS.493.
- ATP + Bicarbonate + Holocarboxylase (biotin covalent bound to Lys residue of apoC) => H+ + ADP + Phosphate + Apocarboxylase (Lys residue) in the cytosol. biotin carboxyl carrier protein carbon dioxide ligase ADP forming (EC 6.3.4.14), encoded by (Shewanella_baltica_S30_bc25__testmultiplegenomes.RAST.CDS.498 or Shewanella_baltica_S30_bc25__testmultiplegenomes.RAST.CDS.3771) and Shewanella_baltica_S30_bc25__testmultiplegenomes.RAST.CDS.194 and Shewanella_baltica_S30_bc25__testmultiplegenomes.RAST.CDS.3771.
- Acetyl-CoA + Apocarboxylase (Lys residue) => Malonyl CoA + Holocarboxylase (biotin covalent bound to Lys residue of apoC) in the cytosol. Acetyl CoA carbon dioxide ligase ADP forming (EC 6.4.1.2), encoded by Shewanella_baltica_S30_bc25__testmultiplegenomes.RAST.CDS.3771 and Shewanella_baltica_S30_bc25__testmultiplegenomes.RAST.CDS.3771.